Cardiolipin Biosynthesis CL(18:0/20:4(5Z,8Z,11Z,14Z)/18:0/22:5(4Z,7Z,10Z,13Z,16Z)) (SMP0078446, PW079462)

Organism: Bos taurus
Category: Metabolic

Description:
Cardiolipin (CL) is an important component of the inner mitochondrial membrane where it constitutes about 20% of the total lipid composition. It is essential for the optimal function of numerous enzymes that are involved in mitochondrial energy metabolism. (Wikipedia) Cardiolipin biosynthesis occurs mainly in the mitochondria, but there also exists an alternative synthesis route for CDP-diacylglycerol that takes place in the endoplasmic reticulum. This second route may supplement this pathway. All membrane-localized enzymes are coloured dark green in the image. First, dihydroxyacetone phosphate (or glycerone phosphate) from glycolysis is used by the cytosolic enzyme glycerol-3-phosphate dehydrogenase [NAD(+)] to synthesize sn-glycerol 3-phosphate. Second, the mitochondrial outer membrane enzyme glycerol-3-phosphate acyltransferase esterifies an acyl-group to the sn-1 position of sn-glycerol 3-phosphate to form 1-acyl-sn-glycerol 3-phosphate (lysophosphatidic acid or LPA). Third, the enzyme 1-acyl-sn-glycerol-3-phosphate acyltransferase converts LPA into phosphatidic acid (PA or 1,2-diacyl-sn-glycerol 3-phosphate) by esterifying an acyl-group to the sn-2 position of the glycerol backbone. PA is then transferred to the inner mitochondrial membrane to continue cardiolipin synthesis. Fourth, magnesium-dependent phosphatidate cytidylyltransferase catalyzes the conversion of PA into CDP-diacylglycerol. Fifth, CDP-diacylglycerol--glycerol-3-phosphate 3-phosphatidyltransferase synthesizes phosphatidylglycerophosphate (PGP). Sixth, phosphatidylglycerophosphatase and protein-tyrosine phosphatase dephosphorylates PGP to form phosphatidylglycerol (PG). Last, cardiolipin synthase catalyzes the synthesis of cardiolipin by transferring a phosphatidyl group from a second CDP-diacylglycerol to PG. It requires a divalent metal cation cofactor.

Reactions:
1. NADH + Dihydroxyacetone phosphate + Hydrogen Ion => NAD + Glycerol 3-phosphate; enzyme: Glycerol-3-phosphate dehydrogenase [NAD(+)], cytoplasmic (GPD1)
2. Stearoyl-CoA + Glycerol 3-phosphate => Coenzyme A + LPA(18:0/0:0); enzyme: Dihydroxyacetone phosphate acyltransferase (GNPAT)
3. LPA(18:0/0:0) + Arachidonyl-CoA => Coenzyme A + PA(18:0/20:4(5Z,8Z,11Z,14Z)); enzyme: 1-acyl-sn-glycerol-3-phosphate acyltransferase delta (AGPAT4)
4. Transport: PA(18:0/20:4(5Z,8Z,11Z,14Z)) [Mitochondrial Outer Membrane] => PA(18:0/20:4(5Z,8Z,11Z,14Z)) [Mitochondrial Inner Membrane]
5. Cytidine triphosphate + PA(18:0/20:4(5Z,8Z,11Z,14Z)) => CDP-DG(18:0/20:4(5Z,8Z,11Z,14Z)) + Pyrophosphate; enzyme: Phosphatidate cytidylyltransferase 2 (CDS2); EC 2.7.7.41
6. CDP-DG(18:0/20:4(5Z,8Z,11Z,14Z)) + Glycerol 3-phosphate => PGP(18:0/20:4(5Z,8Z,11Z,14Z)) + Cytidine monophosphate; enzyme: CDP-diacylglycerol--glycerol-3-phosphate 3-phosphatidyltransferase, mitochondrial (PGS1); EC 2.7.8.5
7. PGP(18:0/20:4(5Z,8Z,11Z,14Z)) + Water => PG(18:0/20:4(5Z,8Z,11Z,14Z)) + Phosphate; enzyme: Protein tyrosine phosphatase, mitochondrial 1 (PTPMT1)
8. CDP-DG(18:0/22:5(4Z,7Z,10Z,13Z,16Z)) + PG(18:0/20:4(5Z,8Z,11Z,14Z)) => Cytidine monophosphate + CL(18:0/20:4(5Z,8Z,11Z,14Z)/18:0/22:5(4Z,7Z,10Z,13Z,16Z)); enzyme: CRLS1 protein (CRLS1)

Linked pathways:
Glycolysis via Dihydroxyacetone phosphate

Proteins:
Glycerol-3-phosphate dehydrogenase [NAD(+)], cytoplasmic (GPD1, Q5EA88); Phosphatidate cytidylyltransferase 2 (CDS2, A0JNC1); Dihydroxyacetone phosphate acyltransferase (GNPAT, A4IF87); CDP-diacylglycerol--glycerol-3-phosphate 3-phosphatidyltransferase, mitochondrial (PGS1, Q2KJ28); CRLS1 protein (CRLS1, A5PJS7); Protein tyrosine phosphatase, mitochondrial 1 (PTPMT1, Q2NKZ7); 1-acyl-sn-glycerol-3-phosphate acyltransferase delta (AGPAT4, Q5E9R2)

Metabolites:
Arachidonyl-CoA; CDP-DG(18:0/20:4(5Z,8Z,11Z,14Z)); CDP-DG(18:0/22:5(4Z,7Z,10Z,13Z,16Z)); CL(18:0/20:4(5Z,8Z,11Z,14Z)/18:0/22:5(4Z,7Z,10Z,13Z,16Z)); Coenzyme A; Cytidine monophosphate; Cytidine triphosphate; Dihydroxyacetone phosphate; Glycerol 3-phosphate; Hydrogen Ion; LPA(18:0/0:0); NAD; NADH; PA(18:0/20:4(5Z,8Z,11Z,14Z)); PG(18:0/20:4(5Z,8Z,11Z,14Z)); PGP(18:0/20:4(5Z,8Z,11Z,14Z)); Phosphate; Pyrophosphate; Stearoyl-CoA; Water